One subsystem of . (ModelSEED/MicrobiomeNotebooks), a genome-scale metabolic model of an organism or community that the file does not name: 17 reactions and 18 genes.
The model file names no subsystems; reactions are grouped by the subsystem or pathway that their identifiers have in BiGG, VMH, KEGG or MetaCyc, so a group may be only a fragment of its pathway.

1. NAD+ phosphohydrolase, EC 3.6.1.22, 3.6.1.9
   H2O + NAD -> AMP + 2 H+ + Nicotinamide ribonucleotide  (cytosol)
   Genes: LGPOLK_00185

2. Nicotinamide ribonucleotide phosphohydrolase, EC 3.1.3.5
   H2O + Nicotinamide ribonucleotide -> Phosphate + N-Ribosylnicotinamide  (cytosol)
   Genes: LGPOLK_06155 or LGPOLK_10035 or LGPOLK_08195

3. N-Ribosylnicotinamide:orthophosphate ribosyltransferase, EC 2.4.2.1
   Phosphate + N-Ribosylnicotinamide <-> H+ + Nicotinamide + Ribose 1-phosphate  (cytosol)
   Genes: LGPOLK_01150

4. Nicotinamide amidohydrolase, EC 3.5.1.19, 3.5.1.4
   H2O + Nicotinamide -> NH3 + Niacin  (cytosol)
   Genes: LGPOLK_11355

5. nicotinic acid mononucleotide pyrophosphorylase, EC 2.4.2.11, 6.3.4.21
   H2O + ATP + PRPP + Niacin -> ADP + Phosphate + PPi + H+ + Nicotinate ribonucleotide  (cytosol)
   Genes: LGPOLK_01680

6. Nicotinate D-ribonucleotide phosphohydrolase, EC 3.1.3.5
   H2O + Nicotinate ribonucleotide -> Phosphate + Nicotinate D-ribonucleoside  (cytosol)
   Genes: LGPOLK_06155 or LGPOLK_10035 or LGPOLK_08195 or LGPOLK_00630 or LGPOLK_04265 or LGPOLK_04270

7. Nicotinate D-ribonucleoside:orthophosphate ribosyltransferase, EC 2.4.2.1
   Phosphate + Nicotinate D-ribonucleoside <-> H+ + Niacin + Ribose 1-phosphate  (cytosol)
   Genes: LGPOLK_01150

8. Nicotinate D-ribonucleotide:diphosphate phosphoribosyltransferase, EC 2.4.2.11
   PPi + Nicotinate ribonucleotide <-> PRPP + Niacin  (cytosol)
   Genes: LGPOLK_01680

9. Nicotinate-nucleotide:pyrophosphate phosphoribosyltransferase (carboxylating), EC 2.4.2.19
   H+ + PRPP + Quinolinate -> CO2 + PPi + Nicotinate ribonucleotide  (cytosol)
   Genes: LGPOLK_01445

10. Nicotinamide-D-ribonucleotide amidohydrolase, EC 3.5.1.42
   H2O + Nicotinamide ribonucleotide <-> NH3 + Nicotinate ribonucleotide  (cytosol)
   Genes: LGPOLK_00035

11. ATP:nicotinamide-nucleotide adenylyltransferase, EC 2.7.7.1, 2.7.7.18
   ATP + Nicotinate ribonucleotide <-> PPi + Deamido-NAD  (cytosol)
   Genes: LGPOLK_02520

12. Deamido-NAD+:L-glutamine amido-ligase (AMP-forming), EC 6.3.5.1
   H2O + ATP + L-Glutamine + Deamido-NAD -> NAD + PPi + AMP + L-Glutamate + 2 H+  (cytosol)
   Genes: LGPOLK_02385

13. deamido-NAD+:ammonia ligase (AMP-forming), EC 6.3.1.5, 6.3.5.1
   ATP + NH3 + Deamido-NAD -> NAD + PPi + AMP + 2 H+  (cytosol)
   Genes: LGPOLK_02385

14. ATP:nicotinamide-nucleotide adenylyltransferase, EC 2.7.7.1, 2.7.7.18
   ATP + Nicotinamide ribonucleotide -> NAD + PPi  (cytosol)
   Genes: LGPOLK_02520

15. ATP:NAD+ 2'-phosphotransferase, EC 2.7.1.23
   ATP + NAD <-> NADP + ADP + H+  (cytosol)
   Genes: LGPOLK_01025

16. L-aspartate:oxygen oxidoreductase, EC 1.4.3.16
   O2 + L-Aspartate -> H2O2 + H+ + Iminoaspartate  (cytosol)
   Genes: LGPOLK_01440 or LGPOLK_08505

17. glycerone phosphate:iminosuccinate alkyltransferase (cyclizing), EC 2.5.1.72
   Glycerone-phosphate + Iminoaspartate -> 2 H2O + Phosphate + Quinolinate  (cytosol)
   Genes: LGPOLK_01435

Subsystem: Nicotinate and nicotinamide metabolism